A KEGG organism pathway
Organism: Halomonas sp. SF2003 (Prokaryotes > Bacteria > other Gammaproteobacteria > Halomonas)
The steps and any description are KEGG's general ones. This genome's genes are matched to them by orthology.

Genes
- C8233_15560: type I secretion protein TolC [K12340]
- secD (C8233_14090): protein translocase subunit SecD [K03072]
- secF (C8233_14085): protein translocase subunit SecF [K03074]
- secE (C8233_11860): preprotein translocase subunit SecE [K03073]
- C8233_10410: preprotein translocase subunit SecG [K03075]
- C8233_12025: preprotein translocase subunit SecY [K03076]
- C8233_14095: preprotein translocase subunit YajC [K03210]
- C8233_11150: membrane protein insertase YidC [K03217]
- C8233_07400: preprotein translocase subunit SecA [K03070; EC 7.4.2.8]
- C8233_12755: signal recognition particle-docking protein FtsY [K03110]
- C8233_10955: protein-export chaperone SecB [K03071]
- C8233_12595: signal recognition particle protein [K03106; EC 3.6.5.4]
- C8233_13095: twin-arginine translocase subunit TatA [K03116]
- tatB (C8233_13090): twin-arginine translocase subunit TatB [K03117]
- tatC (C8233_13085): twin-arginine translocase subunit TatC [K03118]
- C8233_04335: type VI secretion system tip protein VgrG [K11904]
- C8233_04440: type VI secretion system tip protein VgrG [K11904]
- C8233_04350: type VI secretion system tube protein Hcp [K11903]
- tssJ (C8233_04380): type VI secretion system lipoprotein TssJ [K11906]
- icmF (C8233_04355): type VI secretion system membrane subunit TssM [K11891]
- C8233_04365: ImcF-like protein [K11891]
- C8233_04370: type VI secretion system protein ImpK [K11892]
- clpV (C8233_04385): type VI secretion system ATPase TssH [K11907]

Name of this pathway: Bacterial secretion system - Halomonas sp. SF2003
KEGG pathway haf03070
Class: Environmental Information Processing > Membrane transport
